One subsystem of Path2Models BMID000000141142, a genome-scale metabolic model of Corallococcus coralloides (strain ATCC 25202 / DSM 2259 / NBRC 100086 / M2): 9 reactions and 13 genes.
The model assigns no subsystems; reactions are grouped by the KEGG pathway of their KEGG reaction, so a group may be only a fragment of its pathway. Arrows are two-way because the pipeline did not curate directions.

1. (S)-3-Hydroxybutanoyl-CoA hydro-lyase, EC 4.2.1.-, 4.2.1.116, 4.2.1.17, 4.2.1.55
   H2O + crotonoyl-CoA(4-) <-> (S)-3-hydroxybutanoyl-CoA(4-)  (intracellular)
   Genes: COCOR_02168 or COCOR_02198 or COCOR_03099 or COCOR_03377 or COCOR_05339 or COCOR_06057 or COCOR_04186
   KEGG R03026

2. 4-Nitrophenyl phosphate phosphohydrolase, EC 3.1.3.1, 3.1.3.2, 3.1.3.41
   H2O + 4-nitrophenyl phosphate <-> H(+) + 4-nitrophenolate + phosphate  (intracellular)
   Genes: COCOR_01279
   KEGG R03024

3. Benzoyl phosphate phosphohydrolase, EC 3.6.1.7
   H2O + Benzoyl phosphate <-> 2 H(+) + benzoate + phosphate  (intracellular)
   Genes: COCOR_06130
   KEGG R01421

4. Acylamide aminohydrolase, EC 3.5.1.13, 3.5.1.4, 3.5.5.1
   H2O + benzamide <-> NH4(+) + benzoate  (intracellular)
   Genes: COCOR_02843 or COCOR_05748
   KEGG R05590

5. Anthranilate,NADH:oxygen oxidoreductase (1,2-hydroxylating, deaminating, decarboxylating), EC 1.14.12.1
   3 H(+) + NADH(2-) + anthranilate + dioxygen <-> CO(2) + NH4(+) + catechol + NAD(+)  (intracellular)
   Genes: COCOR_05289
   KEGG R00823

6. Anthranilate,NADPH:oxygen oxidoreductase (1,2-hydroxylating, deaminating, decarboxylating), EC 1.14.12.1
   3 H(+) + anthranilate + dioxygen + NADPH <-> CO(2) + NH4(+) + catechol + NADP(+)  (intracellular)
   Genes: COCOR_05289
   KEGG R00825

7. vanillate:oxygen oxidoreductase (demethylating), EC 1.14.13.82
   H2O + 3,4-dihydroxybenzoate + formaldehyde + NAD(+) <-> H(+) + NADH(2-) + dioxygen + vanillate  (intracellular)
   Genes: COCOR_00182
   KEGG R05274

8. R07668, EC 2.1.1.-
   H(+) + cob(I)alamin + vanillate <-> 3,4-dihydroxybenzoate + Methylcobalamin  (intracellular)
   Genes: COCOR_00182
   KEGG R07668

9. RXN-2.c, EC 2.1.1.-
   3,4-dihydroxybenzoate + 5-methyltetrahydrofolate(2-) <-> (6S)-5,6,7,8-tetrahydrofolate + vanillate  (intracellular)
   Genes: COCOR_00182
   KEGG R10136

Subsystem: Aminobenzoate degradation